Metabolic pathways - Hymenobacter volaticus (part 2 of 6)
KEGG pathway hvl01100
Organism: Hymenobacter volaticus (Prokaryotes > Bacteria > Bacteroidota > Hymenobacter)
The steps and any description are KEGG's general ones. This genome's genes are matched to them by orthology.

## Citrate cycle (TCA cycle, Krebs cycle) (module M00009, partly present)
Step 6: Enzyme N6-(dihydrolipoyl)lysine <=> Enzyme N6-(lipoyl)lysine. Enzyme N6-(dihydrolipoyl)lysine + NAD+ <=> Enzyme N6-(lipoyl)lysine + NADH + H+ (R07618, EC 1.8.1.4). Catalysed by dihydrolipoyl dehydrogenase: lpdA.
Step 7: Succinyl-CoA <=> Succinate. ATP + Succinate + CoA <=> ADP + Orthophosphate + Succinyl-CoA (R00405, EC 6.2.1.5). Catalysed by succinyl-CoA synthetase alpha subunit: sucD (MUN86_03630); succinyl-CoA synthetase beta subunit: sucC (MUN86_06980).
Step 8: Succinate <=> Fumarate. Quinone + Succinate <=> Hydroquinone + Fumarate (R02164, EC 1.3.5.1). Catalysed by succinate dehydrogenase iron-sulfur subunit: MUN86_06500; succinate dehydrogenase cytochrome b subunit: MUN86_06510, MUN86_28575.
Step 9: Fumarate <=> (S)-Malate. (S)-Malate <=> Fumarate + H2O (R01082, EC 4.2.1.2). Catalysed by fumarate hydratase, class II: fumC (MUN86_22495).
Step 10: (S)-Malate <=> Oxaloacetate. (S)-Malate + NAD+ <=> Oxaloacetate + NADH + H+ (R00342, EC 1.1.1.37). Catalysed by malate dehydrogenase: mdh (MUN86_05035). Alternatively: (S)-Malate + Quinone <=> Oxaloacetate + Hydroquinone (R00361, EC 1.1.5.4). Catalysed by malate dehydrogenase (quinone): MUN86_07395.

## Tetrahydrofolate biosynthesis, GTP => THF (module M00126, partly present)
Step 1: GTP <=> Formamidopyrimidine nucleoside triphosphate. GTP + H2O <=> Formamidopyrimidine nucleoside triphosphate (R00428, EC 3.5.4.16). Catalysed by GTP cyclohydrolase IA: folE (MUN86_17765).
Step 2: Formamidopyrimidine nucleoside triphosphate <=> 2,5-Diaminopyrimidine nucleoside triphosphate. Formamidopyrimidine nucleoside triphosphate + H2O <=> 2,5-Diaminopyrimidine nucleoside triphosphate + Formate (R05046, EC 3.5.4.16). Catalysed by GTP cyclohydrolase IA: folE.
Step 3: 2,5-Diaminopyrimidine nucleoside triphosphate <=> 2,5-Diamino-6-(5'-triphosphoryl-3',4'-trihydroxy-2'-oxopentyl)-amino-4-oxopyrimidine (R05048, EC 3.5.4.16). Catalysed by GTP cyclohydrolase IA: folE.
Step 4: 2,5-Diamino-6-(5'-triphosphoryl-3',4'-trihydroxy-2'-oxopentyl)-amino-4-oxopyrimidine <=> 7,8-Dihydroneopterin 3'-triphosphate. 7,8-Dihydroneopterin 3'-triphosphate + H2O <=> 2,5-Diamino-6-(5'-triphosphoryl-3',4'-trihydroxy-2'-oxopentyl)-amino-4-oxopyrimidine (R04639, EC 3.5.4.16). Catalysed by GTP cyclohydrolase IA: folE.
Step 5: 7,8-Dihydroneopterin 3'-triphosphate <=> Dihydroneopterin phosphate. Reaction R04638. No gene is listed for this step.
Step 6: Dihydroneopterin phosphate <=> 7,8-Dihydroneopterin. Reaction R04621. No gene is listed for this step.
- Alternative to steps 5-6: 7,8-Dihydroneopterin 3'-triphosphate <=> 7,8-Dihydroneopterin. 7,8-Dihydroneopterin 3'-triphosphate + 3 H2O <=> 7,8-Dihydroneopterin + 3 Orthophosphate (R04620, EC 3.1.3.1). Catalysed by alkaline phosphatase D: MUN86_16365, MUN86_27285.
Step 7: 7,8-Dihydroneopterin <=> 6-(Hydroxymethyl)-7,8-dihydropterin. 7,8-Dihydroneopterin <=> Glycolaldehyde + 6-(Hydroxymethyl)-7,8-dihydropterin (R03504, EC 4.1.2.25). Catalysed by 7,8-dihydroneopterin aldolase/epimerase/oxygenase: folB (MUN86_17620).
Step 8: 6-(Hydroxymethyl)-7,8-dihydropterin <=> 6-Hydroxymethyl-7,8-dihydropterin diphosphate. ATP + 6-(Hydroxymethyl)-7,8-dihydropterin <=> AMP + 6-Hydroxymethyl-7,8-dihydropterin diphosphate (R03503, EC 2.7.6.3). Catalysed by 2-amino-4-hydroxy-6-hydroxymethyldihydropteridine diphosphokinase: folK (MUN86_06530).
Step 9: From the product of step 7: 6-(Hydroxymethyl)-7,8-dihydropterin <=> Dihydropteroate. 6-(Hydroxymethyl)-7,8-dihydropterin + 4-Aminobenzoate <=> Dihydropteroate + H2O (R03066, EC 2.5.1.15). Catalysed by dihydropteroate synthase: folP (MUN86_00665).
Step 10: From the product of step 8: 6-Hydroxymethyl-7,8-dihydropterin diphosphate <=> Dihydropteroate. 6-Hydroxymethyl-7,8-dihydropterin diphosphate + 4-Aminobenzoate <=> Diphosphate + Dihydropteroate (R03067, EC 2.5.1.15). Catalysed by dihydropteroate synthase: folP.
Step 11: Dihydropteroate <=> Dihydrofolate. Reaction R02237. No gene is listed for this step.
Step 12: Dihydrofolate <=> Tetrahydrofolate. Tetrahydrofolate + NAD+ <=> Dihydrofolate + NADH + H+ (R00936, EC 1.5.1.3). Catalysed by dihydrofolate reductase: MUN86_15100. Alternatively: Tetrahydrofolate + NADP+ <=> Dihydrofolate + NADPH + H+ (R00939, EC 1.5.1.3). Catalysed by dihydrofolate reductase: MUN86_15100.

## Reductive pentose phosphate cycle (Calvin cycle) (module M00165, partly present)
Step 1: CO2 + D-Ribulose 1,5-bisphosphate <=> 3-Phospho-D-glycerate. Reaction R00024. No gene is listed for this step.
Step 2: 3-Phospho-D-glycerate <=> 3-Phospho-D-glyceroyl phosphate. Reaction R01512 (MUN86_07055), as in step 7 of module M00001.
Step 3: 3-Phospho-D-glyceroyl phosphate <=> D-Glyceraldehyde 3-phosphate. Reaction R01061 (gap, MUN86_29230), as in step 6 of module M00001.
Step 4: D-Glyceraldehyde 3-phosphate <=> Glycerone phosphate. Reaction R01015 (tpiA), as in step 5 of module M00001.
Step 5: D-Glyceraldehyde 3-phosphate + Glycerone phosphate <=> D-Fructose 1,6-bisphosphate. Reaction R01068 (fbaA), as in step 4 of module M00001.
Step 6: D-Fructose 1,6-bisphosphate <=> D-Fructose 6-phosphate. Reaction R00762 (fbp), as in step 8 of module M00003.
Step 7: D-Fructose 6-phosphate + D-Glyceraldehyde 3-phosphate <=> D-Erythrose 4-phosphate + D-Xylulose 5-phosphate (R01067, EC 2.2.1.1). Catalysed by transketolase: tkt (MUN86_06850), MUN86_13925, MUN86_13940.
Step 8: D-Erythrose 4-phosphate + Glycerone phosphate <=> Sedoheptulose 1,7-bisphosphate. Sedoheptulose 1,7-bisphosphate <=> Glycerone phosphate + D-Erythrose 4-phosphate (R01829, EC 4.1.2.13). Catalysed by fructose-bisphosphate aldolase, class II: fbaA.
Step 9: From the product of step 7: D-Erythrose 4-phosphate + D-Fructose 6-phosphate <=> Sedoheptulose 7-phosphate + D-Glyceraldehyde 3-phosphate. Sedoheptulose 7-phosphate + D-Glyceraldehyde 3-phosphate <=> D-Erythrose 4-phosphate + D-Fructose 6-phosphate (R08575, EC 2.2.1.2). Catalysed by transaldolase: fsa (MUN86_08575); transaldolase / glucose-6-phosphate isomerase: MUN86_06845.
Step 10: From the product of step 8: Sedoheptulose 1,7-bisphosphate <=> Sedoheptulose 7-phosphate. Reaction R01845. No gene is listed for this step.
Step 11: Sedoheptulose 7-phosphate + D-Glyceraldehyde 3-phosphate <=> D-Ribose 5-phosphate + D-Xylulose 5-phosphate (R01641, EC 2.2.1.1). Catalysed by transketolase: tkt, MUN86_13925, MUN86_13940.
Step 12: D-Ribose 5-phosphate <=> D-Ribulose 5-phosphate (R01056, EC 5.3.1.6). Catalysed by ribose 5-phosphate isomerase A: rpiA (MUN86_14640); ribose 5-phosphate isomerase B: rpiB (MUN86_22705).
Step 13: From the product of step 11: D-Xylulose 5-phosphate <=> D-Ribulose 5-phosphate. Reaction R01529. No gene is listed for this step.
Step 14: D-Ribulose 5-phosphate <=> D-Ribulose 1,5-bisphosphate. Reaction R01523. No gene is listed for this step.

## KDO2-lipid A biosynthesis, Raetz pathway, LpxL-LpxM type (module M00060, partly present)
Step 1: UDP-N-acetyl-alpha-D-glucosamine <=> UDP-3-O-(3-hydroxytetradecanoyl)-N-acetylglucosamine. (3R)-3-Hydroxytetradecanoyl-[acyl-carrier protein] + UDP-N-acetyl-alpha-D-glucosamine <=> Acyl-carrier protein + UDP-3-O-(3-hydroxytetradecanoyl)-N-acetylglucosamine (R04567, EC 2.3.1.129). Catalysed by UDP-N-acetylglucosamine acyltransferase: lpxA (MUN86_08055).
Step 2: UDP-3-O-(3-hydroxytetradecanoyl)-N-acetylglucosamine <=> UDP-3-O-(3-hydroxytetradecanoyl)-D-glucosamine. UDP-3-O-(3-hydroxytetradecanoyl)-N-acetylglucosamine + H2O <=> UDP-3-O-(3-hydroxytetradecanoyl)-D-glucosamine + Acetate (R04587, EC 3.5.1.108). Catalysed by UDP-3-O-[3-hydroxymyristoyl] N-acetylglucosamine deacetylase / 3-hydroxyacyl-[acyl-carrier-protein] dehydratase: MUN86_08060.
Step 3: UDP-3-O-(3-hydroxytetradecanoyl)-D-glucosamine <=> UDP-2,3-bis(3-hydroxytetradecanoyl)glucosamine. UDP-3-O-(3-hydroxytetradecanoyl)-D-glucosamine + (3R)-3-Hydroxytetradecanoyl-[acyl-carrier protein] <=> UDP-2,3-bis(3-hydroxytetradecanoyl)glucosamine + Acyl-carrier protein (R04550, EC 2.3.1.191). Catalysed by UDP-3-O-[3-hydroxymyristoyl] glucosamine N-acyltransferase: lpxD (MUN86_08065).
Step 4: UDP-2,3-bis(3-hydroxytetradecanoyl)glucosamine <=> Lipid X. UDP-2,3-bis(3-hydroxytetradecanoyl)glucosamine + H2O <=> UMP + Lipid X (R04549, EC 3.6.1.54). Catalysed by UDP-2,3-diacylglucosamine hydrolase: MUN86_18330.
Step 5: UDP-2,3-bis(3-hydroxytetradecanoyl)glucosamine + Lipid X <=> Lipid A disaccharide. UDP-2,3-bis(3-hydroxytetradecanoyl)glucosamine + Lipid X <=> UDP + Lipid A disaccharide (R04606, EC 2.4.1.182). Catalysed by lipid-A-disaccharide synthase: lpxB (MUN86_16235).
Step 6: Lipid A disaccharide <=> 2,3,2'3'-Tetrakis(3-hydroxytetradecanoyl)-D-glucosaminyl-1,6-beta-D-glucosamine 1,4'-bisphosphate. ATP + Lipid A disaccharide <=> ADP + 2,3,2'3'-Tetrakis(3-hydroxytetradecanoyl)-D-glucosaminyl-1,6-beta-D-glucosamine 1,4'-bisphosphate (R04657, EC 2.7.1.130). Catalysed by tetraacyldisaccharide 4'-kinase: lpxK (MUN86_12655).
Step 7: 2,3,2'3'-Tetrakis(3-hydroxytetradecanoyl)-D-glucosaminyl-1,6-beta-D-glucosamine 1,4'-bisphosphate <=> 3-Deoxy-D-manno-octulosonyl-lipid IV(A). 2,3,2'3'-Tetrakis(3-hydroxytetradecanoyl)-D-glucosaminyl-1,6-beta-D-glucosamine 1,4'-bisphosphate + CMP-3-deoxy-D-manno-octulosonate <=> 3-Deoxy-D-manno-octulosonyl-lipid IV(A) + CMP (R04658, EC 2.4.99.12). Catalysed by 3-deoxy-D-manno-octulosonic-acid transferase: MUN86_09910.
Step 8: 3-Deoxy-D-manno-octulosonyl-lipid IV(A) <=> KDO2-lipid IVA. 3-Deoxy-D-manno-octulosonyl-lipid IV(A) + CMP-3-deoxy-D-manno-octulosonate <=> KDO2-lipid IVA + CMP (R05074, EC 2.4.99.13). Catalysed by 3-deoxy-D-manno-octulosonic-acid transferase: MUN86_09910.
Step 9: KDO2-lipid IVA <=> Lauroyl-KDO2-lipid IV(A). Dodecanoyl-[acyl-carrier protein] + KDO2-lipid IVA <=> Lauroyl-KDO2-lipid IV(A) + Acyl-carrier protein (R05146, EC 2.3.1.241). Catalysed by Kdo2-lipid IVA lauroyltransferase/acyltransferase: MUN86_05395.
Step 10: Lauroyl-KDO2-lipid IV(A) <=> KDO2-lipid A. Reaction R05075. No gene is listed for this step.

## Pentose phosphate pathway (Pentose phosphate cycle) (module M00004, partly present)
Step 1: beta-D-Glucose 6-phosphate <=> D-Glucono-1,5-lactone 6-phosphate. beta-D-Glucose 6-phosphate + NADP+ <=> D-Glucono-1,5-lactone 6-phosphate + NADPH + H+ (R02736, EC 1.1.1.363, 1.1.1.49). Catalysed by glucose-6-phosphate 1-dehydrogenase: zwf (MUN86_14630). Alternatively: beta-D-Glucose 6-phosphate + NAD+ <=> D-Glucono-1,5-lactone 6-phosphate + NADH + H+ (R10907, EC 1.1.1.363). Catalysed by glucose-6-phosphate 1-dehydrogenase: zwf.
Step 2: D-Glucono-1,5-lactone 6-phosphate <=> 6-Phospho-D-gluconate. D-Glucono-1,5-lactone 6-phosphate + H2O <=> 6-Phospho-D-gluconate (R02035, EC 3.1.1.31). Catalysed by 6-phosphogluconolactonase: pgl (MUN86_14635); 6-phosphogluconolactonase: MUN86_12490.
Step 3: 6-Phospho-D-gluconate <=> D-Ribulose 5-phosphate. Reaction R01528 or R10221. No gene is listed for this step.
Step 4: D-Ribulose 5-phosphate <=> D-Xylulose 5-phosphate. Reaction R01529. No gene is listed for this step.
Step 5: From the product of step 3: D-Ribulose 5-phosphate <=> D-Ribose 5-phosphate. Reaction R01056 (rpiA, rpiB), as in step 12 of module M00165.
Step 6: D-Ribose 5-phosphate + D-Xylulose 5-phosphate <=> Sedoheptulose 7-phosphate + D-Glyceraldehyde 3-phosphate. Reaction R01641 (tkt, MUN86_13925, MUN86_13940), as in step 11 of module M00165.
Step 7: Sedoheptulose 7-phosphate + D-Glyceraldehyde 3-phosphate <=> D-Erythrose 4-phosphate + D-Fructose 6-phosphate. Reaction R08575 (fsa, MUN86_06845), as in step 9 of module M00165.
Step 8: D-Erythrose 4-phosphate + D-Xylulose 5-phosphate <=> D-Fructose 6-phosphate + D-Glyceraldehyde 3-phosphate. Reaction R01067 (tkt, MUN86_13925, MUN86_13940), as in step 7 of module M00165.
Step 9: D-Fructose 6-phosphate <=> alpha-D-Glucose 6-phosphate. Reaction R13199 (MUN86_06845), as in step 2 of module M00001.
Step 10: alpha-D-Glucose 6-phosphate <=> beta-D-Glucose 6-phosphate (R02739, EC 5.3.1.9). Catalysed by transaldolase / glucose-6-phosphate isomerase: MUN86_06845.

## Lysine biosynthesis, succinyl-DAP pathway, aspartate => lysine (module M00016, partly present)
Step 1: L-Aspartate <=> 4-Phospho-L-aspartate. Reaction R00480 (MUN86_05815, MUN86_07215, thrA), as in step 1 of module M00017.
Step 2: 4-Phospho-L-aspartate <=> L-Aspartate 4-semialdehyde. Reaction R02291 (MUN86_20015), as in step 2 of module M00017.
Step 3: L-Aspartate 4-semialdehyde <=> (2S,4S)-4-Hydroxy-2,3,4,5-tetrahydrodipicolinate. Reaction R10147 (MUN86_08935, MUN86_28940), as in step 3 of module M00527.
Step 4: (2S,4S)-4-Hydroxy-2,3,4,5-tetrahydrodipicolinate <=> 2,3,4,5-Tetrahydrodipicolinate. Reaction R04198 (dapB), as in step 4 of module M00527. Alternatively: Reaction R04199 (dapB), as in step 4 of module M00527.
Step 5: 2,3,4,5-Tetrahydrodipicolinate <=> N-Succinyl-2-L-amino-6-oxoheptanedioate. Succinyl-CoA + 2,3,4,5-Tetrahydrodipicolinate + H2O <=> CoA + N-Succinyl-2-L-amino-6-oxoheptanedioate (R04365, EC 2.3.1.117). Catalysed by 2,3,4,5-tetrahydropyridine-2,6-dicarboxylate N-succinyltransferase: MUN86_10725.
Step 6: N-Succinyl-2-L-amino-6-oxoheptanedioate <=> N-Succinyl-LL-2,6-diaminoheptanedioate. N-Succinyl-LL-2,6-diaminoheptanedioate + 2-Oxoglutarate <=> N-Succinyl-2-L-amino-6-oxoheptanedioate + L-Glutamate (R04475, EC 2.6.1.17). Catalysed by acetylornithine/N-succinyldiaminopimelate aminotransferase: MUN86_06025, MUN86_13985.
Step 7: N-Succinyl-LL-2,6-diaminoheptanedioate <=> LL-2,6-Diaminoheptanedioate. Reaction R02734. No gene is listed for this step.
Step 8: LL-2,6-Diaminoheptanedioate <=> meso-2,6-Diaminoheptanedioate. Reaction R02735 (dapF), as in step 6 of module M00527.
Step 9: meso-2,6-Diaminoheptanedioate <=> L-Lysine. Reaction R00451 (lysA), as in step 7 of module M00527.

## Cobalamin biosynthesis, cobyrinate a,c-diamide => cobalamin (module M00122, partly present)
Step 1: Cob(II)yrinate a,c diamide <=> Adenosyl cobyrinate a,c diamide. Reaction R12184. No gene is listed for this step.
Step 2: Adenosyl cobyrinate a,c diamide <=> Adenosyl cobyrinate hexaamide. Adenosyl cobyrinate a,c diamide + 4 L-Glutamine + 4 ATP + 4 H2O <=> Adenosyl cobyrinate hexaamide + 4 L-Glutamate + 4 Orthophosphate + 4 ADP (R05225, EC 6.3.5.10). Catalysed by adenosylcobyric acid synthase: MUN86_24555.
Step 3: Adenosyl cobyrinate hexaamide <=> Adenosyl cobinamide. ATP + Adenosyl cobyrinate hexaamide + (R)-1-Aminopropan-2-ol <=> ADP + Orthophosphate + Adenosyl cobinamide (R07302, EC 6.3.1.10). Catalysed by adenosylcobinamide-phosphate synthase: cbiB (MUN86_24565).
Step 4: Adenosyl cobinamide <=> Adenosyl cobinamide phosphate. Adenosyl cobinamide + ATP <=> Adenosyl cobinamide phosphate + ADP (R05221, EC 2.7.1.156). Catalysed by adenosylcobinamide kinase / adenosylcobinamide-phosphate guanylyltransferase: MUN86_24600. Alternatively: Adenosyl cobinamide + GTP <=> Adenosyl cobinamide phosphate + GDP (R06558, EC 2.7.1.156). Catalysed by adenosylcobinamide kinase / adenosylcobinamide-phosphate guanylyltransferase: MUN86_24600.
- Alternative to steps 3-4: Adenosyl cobyrinate hexaamide <=> Adenosyl cobinamide phosphate. Adenosyl cobyrinate hexaamide + D-1-Aminopropan-2-ol O-phosphate + ATP <=> Adenosyl cobinamide phosphate + ADP + Orthophosphate (R06529, EC 6.3.1.10). Catalysed by adenosylcobinamide-phosphate synthase: cbiB.
Step 5: Adenosyl cobinamide phosphate <=> Adenosine-GDP-cobinamide. Adenosyl cobinamide phosphate + GTP <=> Adenosine-GDP-cobinamide + Diphosphate (R05222, EC 2.7.7.62). Catalysed by adenosylcobinamide kinase / adenosylcobinamide-phosphate guanylyltransferase: MUN86_24600.
Step 6: New starting compound: Dimethylbenzimidazole <=> N1-(5-Phospho-alpha-D-ribosyl)-5,6-dimethylbenzimidazole. Nicotinate D-ribonucleotide + Dimethylbenzimidazole <=> Nicotinate + N1-(5-Phospho-alpha-D-ribosyl)-5,6-dimethylbenzimidazole + H+ (R04148, EC 2.4.2.21). Catalysed by nicotinate-nucleotide--dimethylbenzimidazole phosphoribosyltransferase: cobT (MUN86_10160).
Step 7: N1-(5-Phospho-alpha-D-ribosyl)-5,6-dimethylbenzimidazole <=> alpha-Ribazole. N1-(5-Phospho-alpha-D-ribosyl)-5,6-dimethylbenzimidazole + H2O <=> alpha-Ribazole + Orthophosphate (R04594, EC 3.1.3.73). Catalysed by alpha-ribazole phosphatase: MUN86_10170.
Step 8: Adenosine-GDP-cobinamide + alpha-Ribazole <=> Cobamide coenzyme. Cobamide coenzyme + GMP <=> Adenosine-GDP-cobinamide + alpha-Ribazole (R05223, EC 2.7.8.26). Catalysed by adenosylcobinamide-GDP ribazoletransferase: MUN86_10165.

## Riboflavin biosynthesis, plants and bacteria, GTP => riboflavin/FMN/FAD (module M00125, partly present)
Step 1: GTP <=> 2,5-Diamino-6-(5-phospho-D-ribosylamino)pyrimidin-4(3H)-one. GTP + 4 H2O <=> Formate + 2,5-Diamino-6-(5-phospho-D-ribosylamino)pyrimidin-4(3H)-one + 2 Orthophosphate (R00425, EC 3.5.4.25). Catalysed by 3,4-dihydroxy 2-butanone 4-phosphate synthase / GTP cyclohydrolase II: MUN86_10240.
Step 2: 2,5-Diamino-6-(5-phospho-D-ribosylamino)pyrimidin-4(3H)-one <=> 5-Amino-6-(5'-phosphoribosylamino)uracil. 2,5-Diamino-6-(5-phospho-D-ribosylamino)pyrimidin-4(3H)-one + H2O <=> 5-Amino-6-(5'-phosphoribosylamino)uracil + Ammonia (R03459, EC 3.5.4.26). Catalysed by diaminohydroxyphosphoribosylaminopyrimidine deaminase / 5-amino-6-(5-phosphoribosylamino)uracil reductase: ribD (MUN86_21550).
Step 3: 5-Amino-6-(5'-phosphoribosylamino)uracil <=> 5-Amino-6-(5'-phospho-D-ribitylamino)uracil. 5-Amino-6-(5'-phospho-D-ribitylamino)uracil + NADP+ <=> 5-Amino-6-(5'-phosphoribosylamino)uracil + NADPH + H+ (R03458, EC 1.1.1.193). Catalysed by diaminohydroxyphosphoribosylaminopyrimidine deaminase / 5-amino-6-(5-phosphoribosylamino)uracil reductase: ribD.
Step 4: 5-Amino-6-(5'-phospho-D-ribitylamino)uracil <=> 5-Amino-6-(1-D-ribitylamino)uracil. Reaction R07280. No gene is listed for this step.
Step 5: New starting compound: D-Ribulose 5-phosphate <=> L-3,4-Dihydroxybutan-2-one 4-phosphate. D-Ribulose 5-phosphate <=> L-3,4-Dihydroxybutan-2-one 4-phosphate + Formate (R07281, EC 4.1.99.12). Catalysed by 3,4-dihydroxy 2-butanone 4-phosphate synthase / GTP cyclohydrolase II: MUN86_10240.
Step 6: 5-Amino-6-(1-D-ribitylamino)uracil + L-3,4-Dihydroxybutan-2-one 4-phosphate <=> 6,7-Dimethyl-8-(D-ribityl)lumazine. 5-Amino-6-(1-D-ribitylamino)uracil + L-3,4-Dihydroxybutan-2-one 4-phosphate <=> 6,7-Dimethyl-8-(D-ribityl)lumazine + 2 H2O + Orthophosphate (R04457, EC 2.5.1.78). Catalysed by 6,7-dimethyl-8-ribityllumazine synthase: ribH (MUN86_22990).
Step 7: 6,7-Dimethyl-8-(D-ribityl)lumazine <=> Riboflavin. 2 6,7-Dimethyl-8-(D-ribityl)lumazine <=> Riboflavin + 5-Amino-6-(1-D-ribitylamino)uracil (R00066, EC 2.5.1.9). Catalysed by riboflavin synthase: MUN86_12070.
Step 8: Riboflavin <=> FMN. ATP + Riboflavin <=> ADP + FMN (R00549, EC 2.7.1.26). Catalysed by riboflavin kinase / FMN adenylyltransferase: MUN86_16870.
Step 9: FMN <=> FAD. ATP + FMN <=> Diphosphate + FAD (R00161, EC 2.7.7.2). Catalysed by riboflavin kinase / FMN adenylyltransferase: MUN86_16870.

## De novo purine biosynthesis, PRPP + glutamine => IMP (module M00048, partly present)
Step 1: 5-Phospho-alpha-D-ribose 1-diphosphate + L-Glutamine <=> 5-Phosphoribosylamine. 5-Phosphoribosylamine + Diphosphate + L-Glutamate <=> L-Glutamine + 5-Phospho-alpha-D-ribose 1-diphosphate + H2O (R01072, EC 2.4.2.14). Catalysed by amidophosphoribosyltransferase: purF (MUN86_20835).
Step 2: 5-Phosphoribosylamine <=> 5'-Phosphoribosylglycinamide. ATP + 5-Phosphoribosylamine + Glycine <=> ADP + Orthophosphate + 5'-Phosphoribosylglycinamide (R04144, EC 6.3.4.13). Catalysed by phosphoribosylamine---glycine ligase: purD (MUN86_20845).
Step 3: 5'-Phosphoribosylglycinamide <=> 5'-Phosphoribosyl-N-formylglycinamide. 10-Formyltetrahydrofolate + 5'-Phosphoribosylglycinamide <=> Tetrahydrofolate + 5'-Phosphoribosyl-N-formylglycinamide (R04325, EC 2.1.2.2). Catalysed by phosphoribosylglycinamide formyltransferase 1: purN (MUN86_20840).
Step 4: 5'-Phosphoribosyl-N-formylglycinamide <=> 2-(Formamido)-N1-(5'-phosphoribosyl)acetamidine. ATP + 5'-Phosphoribosyl-N-formylglycinamide + L-Glutamine + H2O <=> ADP + Orthophosphate + 2-(Formamido)-N1-(5'-phosphoribosyl)acetamidine + L-Glutamate (R04463, EC 6.3.5.3). Catalysed by phosphoribosylformylglycinamidine synthase subunit PurQ / glutaminase: MUN86_20865; phosphoribosylformylglycinamidine synthase subunit PurSL: MUN86_20870.
Step 5: 2-(Formamido)-N1-(5'-phosphoribosyl)acetamidine <=> Aminoimidazole ribotide. ATP + 2-(Formamido)-N1-(5'-phosphoribosyl)acetamidine <=> ADP + Orthophosphate + Aminoimidazole ribotide (R04208, EC 6.3.3.1). Catalysed by phosphoribosylformylglycinamidine cyclo-ligase: MUN86_20830.
Step 6: Aminoimidazole ribotide <=> 5-Carboxyamino-1-(5-phospho-D-ribosyl)imidazole. ATP + Aminoimidazole ribotide + HCO3- <=> ADP + Orthophosphate + 5-Carboxyamino-1-(5-phospho-D-ribosyl)imidazole (R07404, EC 6.3.4.18). Catalysed by 5-(carboxyamino)imidazole ribonucleotide synthase: MUN86_27215.
Step 7: 5-Carboxyamino-1-(5-phospho-D-ribosyl)imidazole <=> 1-(5-Phospho-D-ribosyl)-5-amino-4-imidazolecarboxylate. Reaction R07405. No gene is listed for this step.
Step 8: 1-(5-Phospho-D-ribosyl)-5-amino-4-imidazolecarboxylate <=> 1-(5'-Phosphoribosyl)-5-amino-4-(N-succinocarboxamide)-imidazole. ATP + 1-(5-Phospho-D-ribosyl)-5-amino-4-imidazolecarboxylate + L-Aspartate <=> ADP + Orthophosphate + 1-(5'-Phosphoribosyl)-5-amino-4-(N-succinocarboxamide)-imidazole (R04591, EC 6.3.2.6). Catalysed by phosphoribosylaminoimidazole-succinocarboxamide synthase: MUN86_20860.
Step 9: 1-(5'-Phosphoribosyl)-5-amino-4-(N-succinocarboxamide)-imidazole <=> 1-(5'-Phosphoribosyl)-5-amino-4-imidazolecarboxamide. 1-(5'-Phosphoribosyl)-5-amino-4-(N-succinocarboxamide)-imidazole <=> Fumarate + 1-(5'-Phosphoribosyl)-5-amino-4-imidazolecarboxamide (R04559, EC 4.3.2.2). Catalysed by adenylosuccinate lyase: purB (MUN86_16125).
Step 10: 1-(5'-Phosphoribosyl)-5-amino-4-imidazolecarboxamide <=> 1-(5'-Phosphoribosyl)-5-formamido-4-imidazolecarboxamide. Reaction R04560 or R06975. No gene is listed for this step.
Step 11: 1-(5'-Phosphoribosyl)-5-formamido-4-imidazolecarboxamide <=> IMP. Reaction R01127. No gene is listed for this step.

## Heme biosynthesis, plants and bacteria, glutamate => heme (module M00121, partly present)
Step 1: L-Glutamate <=> L-Glutamyl-tRNA(Glu). tRNA(Glu) + L-Glutamate + ATP <=> L-Glutamyl-tRNA(Glu) + Diphosphate + AMP (R05578, EC 6.1.1.17). Catalysed by glutamyl-tRNA synthetase: gltX (MUN86_23085).
Step 2: L-Glutamyl-tRNA(Glu) <=> (S)-4-Amino-5-oxopentanoate. L-Glutamyl-tRNA(Glu) + NADPH + H+ <=> (S)-4-Amino-5-oxopentanoate + tRNA(Glu) + NADP+ (R04109, EC 1.2.1.70). Catalysed by glutamyl-tRNA reductase: hemA (MUN86_21650), hemA (MUN86_28840).
Step 3: (S)-4-Amino-5-oxopentanoate <=> 5-Aminolevulinate. Reaction R02272. No gene is listed for this step.
Step 4: 5-Aminolevulinate <=> Porphobilinogen. 2 5-Aminolevulinate <=> Porphobilinogen + 2 H2O (R00036, EC 4.2.1.24). Catalysed by porphobilinogen synthase: hemB (MUN86_00310).
Step 5: Porphobilinogen <=> Hydroxymethylbilane. Reaction R00084. No gene is listed for this step.
Step 6: Hydroxymethylbilane <=> Uroporphyrinogen III. Hydroxymethylbilane <=> Uroporphyrinogen III + H2O (R03165, EC 4.2.1.75). Catalysed by uroporphyrinogen-III synthase: MUN86_01550.
Step 7: Uroporphyrinogen III <=> Coproporphyrinogen III. Uroporphyrinogen III <=> Coproporphyrinogen III + 4 CO2 (R03197, EC 4.1.1.37). Catalysed by uroporphyrinogen decarboxylase: hemE (MUN86_05845).
Step 8: Coproporphyrinogen III <=> Protoporphyrinogen IX. Coproporphyrinogen III + Oxygen <=> Protoporphyrinogen IX + 2 CO2 + 2 H2O (R03220, EC 1.3.3.3). Catalysed by coproporphyrinogen III oxidase: hemF (MUN86_11530), hemF (MUN86_12055).
Step 9: Protoporphyrinogen IX <=> Protoporphyrin. Protoporphyrinogen IX + 3 Oxygen <=> Protoporphyrin + 3 Hydrogen peroxide (R03222, EC 1.3.3.4). Catalysed by protoporphyrinogen/coproporphyrinogen III oxidase: hemG (MUN86_16085).
Step 10: Protoporphyrin <=> Heme. Protoporphyrin + Fe2+ <=> Heme + 2 H+ (R00310, EC 4.98.1.1). Catalysed by protoporphyrin/coproporphyrin ferrochelatase: hemH (MUN86_02105).

## C5 isoprenoid biosynthesis, non-mevalonate pathway (module M00096, partly present)
Step 1: D-Glyceraldehyde 3-phosphate + Pyruvate <=> 1-Deoxy-D-xylulose 5-phosphate. Reaction R05636. No gene is listed for this step.
Step 2: 1-Deoxy-D-xylulose 5-phosphate <=> 2-C-Methyl-D-erythritol 4-phosphate. 2-C-Methyl-D-erythritol 4-phosphate + NADP+ <=> 1-Deoxy-D-xylulose 5-phosphate + NADPH + H+ (R05688, EC 1.1.1.267). Catalysed by 1-deoxy-D-xylulose-5-phosphate reductoisomerase: MUN86_17380.
Step 3: 2-C-Methyl-D-erythritol 4-phosphate <=> 4-(Cytidine 5'-diphospho)-2-C-methyl-D-erythritol. 2-C-Methyl-D-erythritol 4-phosphate + CTP <=> 4-(Cytidine 5'-diphospho)-2-C-methyl-D-erythritol + Diphosphate (R05633, EC 2.7.7.60). Catalysed by 2-C-methyl-D-erythritol 4-phosphate cytidylyltransferase: MUN86_21235.
Step 4: 4-(Cytidine 5'-diphospho)-2-C-methyl-D-erythritol <=> 2-Phospho-4-(cytidine 5'-diphospho)-2-C-methyl-D-erythritol. 4-(Cytidine 5'-diphospho)-2-C-methyl-D-erythritol + ATP <=> 2-Phospho-4-(cytidine 5'-diphospho)-2-C-methyl-D-erythritol + ADP (R05634, EC 2.7.1.148). Catalysed by 4-diphosphocytidyl-2-C-methyl-D-erythritol kinase: ispE (MUN86_04300).
Step 5: 2-Phospho-4-(cytidine 5'-diphospho)-2-C-methyl-D-erythritol <=> 2-C-Methyl-D-erythritol 2,4-cyclodiphosphate. 2-Phospho-4-(cytidine 5'-diphospho)-2-C-methyl-D-erythritol <=> 2-C-Methyl-D-erythritol 2,4-cyclodiphosphate + CMP (R05637, EC 4.6.1.12). Catalysed by 2-C-methyl-D-erythritol 2,4-cyclodiphosphate synthase: ispF (MUN86_01715).
Step 6: 2-C-Methyl-D-erythritol 2,4-cyclodiphosphate <=> 1-Hydroxy-2-methyl-2-butenyl 4-diphosphate. 2-C-Methyl-D-erythritol 2,4-cyclodiphosphate + 2 Reduced ferredoxin <=> 1-Hydroxy-2-methyl-2-butenyl 4-diphosphate + H2O + 2 Oxidized ferredoxin (R08689, EC 1.17.7.1). Catalysed by (E)-4-hydroxy-3-methylbut-2-enyl-diphosphate synthase: ispG (MUN86_12460). Alternatively: 1-Hydroxy-2-methyl-2-butenyl 4-diphosphate + H2O + Oxidized flavodoxin <=> 2-C-Methyl-D-erythritol 2,4-cyclodiphosphate + Reduced flavodoxin (R10859, EC 1.17.7.3). Catalysed by (E)-4-hydroxy-3-methylbut-2-enyl-diphosphate synthase: ispG.
Step 7: 1-Hydroxy-2-methyl-2-butenyl 4-diphosphate <=> Isopentenyl diphosphate. 1-Hydroxy-2-methyl-2-butenyl 4-diphosphate + 2 Reduced ferredoxin + 2 H+ <=> Isopentenyl diphosphate + 2 Oxidized ferredoxin + H2O (R05884, EC 1.17.7.4). Catalysed by 4-hydroxy-3-methylbut-2-en-1-yl diphosphate reductase: MUN86_03675, MUN86_06375.
Step 8: Isopentenyl diphosphate <=> Dimethylallyl diphosphate. Reaction R01123. No gene is listed for this step.

## Phenylacetate degradation, phenylaxetate => acetyl-CoA/succinyl-CoA (module M00878, partly present)
Step 1: Phenylacetic acid <=> Phenylacetyl-CoA. Reaction R02539. No gene is listed for this step.
Step 2: Phenylacetyl-CoA <=> 2-(1,2-Epoxy-1,2-dihydrophenyl)acetyl-CoA. Phenylacetyl-CoA + Oxygen + NADPH + H+ <=> 2-(1,2-Epoxy-1,2-dihydrophenyl)acetyl-CoA + H2O + NADP+ (R09838, EC 1.14.13.149). Catalysed by ring-1,2-phenylacetyl-CoA epoxidase subunit PaaA: paaA (MUN86_04600); ring-1,2-phenylacetyl-CoA epoxidase subunit PaaB: paaB (MUN86_04595); ring-1,2-phenylacetyl-CoA epoxidase subunit PaaC: paaC (MUN86_04590); ring-1,2-phenylacetyl-CoA epoxidase subunit PaaD: paaJ (MUN86_04585); ring-1,2-phenylacetyl-CoA epoxidase subunit PaaE: MUN86_04605, MUN86_15075.
Step 3: 2-(1,2-Epoxy-1,2-dihydrophenyl)acetyl-CoA <=> 2-Oxepin-2(3H)-ylideneacetyl-CoA (R09837, EC 5.3.3.18). Catalysed by 2-(1,2-epoxy-1,2-dihydrophenyl)acetyl-CoA isomerase: paaG (MUN86_04580).
Step 4: 2-Oxepin-2(3H)-ylideneacetyl-CoA <=> 3-Oxo-5,6-dehydrosuberyl-CoA semialdehyde. 2-Oxepin-2(3H)-ylideneacetyl-CoA + H2O <=> 3-Oxo-5,6-dehydrosuberyl-CoA semialdehyde (R09836, EC 3.3.2.12). Catalysed by oxepin-CoA hydrolase / 3-oxo-5,6-dehydrosuberyl-CoA semialdehyde dehydrogenase: paaZ (MUN86_04570).
Step 5: 3-Oxo-5,6-dehydrosuberyl-CoA semialdehyde <=> 3-Oxo-5,6-dehydrosuberyl-CoA. 3-Oxo-5,6-dehydrosuberyl-CoA semialdehyde + NADP+ + H2O <=> 3-Oxo-5,6-dehydrosuberyl-CoA + NADPH + H+ (R09820, EC 1.2.1.91). Catalysed by oxepin-CoA hydrolase / 3-oxo-5,6-dehydrosuberyl-CoA semialdehyde dehydrogenase: paaZ.
Step 6: 3-Oxo-5,6-dehydrosuberyl-CoA <=> 5-Carboxy-2-pentenoyl-CoA. 3-Oxo-5,6-dehydrosuberyl-CoA + CoA <=> 5-Carboxy-2-pentenoyl-CoA + Acetyl-CoA (R09839, EC 2.3.1.223). Catalysed by 2-(1,2-epoxy-1,2-dihydrophenyl)acetyl-CoA isomerase: paaG.
Step 7: 5-Carboxy-2-pentenoyl-CoA <=> (3S)-3-Hydroxyadipyl-CoA. Reaction R06942. No gene is listed for this step.
Step 8: (3S)-3-Hydroxyadipyl-CoA <=> 3-Oxoadipyl-CoA. (3S)-3-Hydroxyadipyl-CoA + NAD+ <=> 3-Oxoadipyl-CoA + NADH + H+ (R06941, EC 1.1.1.157). Catalysed by 3-hydroxybutyryl-CoA dehydrogenase: MUN86_04575, MUN86_10740, MUN86_23105.
Step 9: 3-Oxoadipyl-CoA <=> Succinyl-CoA. Succinyl-CoA + Acetyl-CoA <=> CoA + 3-Oxoadipyl-CoA (R00829, EC 2.3.1.16). Catalysed by acetyl-CoA acyltransferase: MUN86_02160.

## NAD biosynthesis, tryptophan => quinolinate => NAD (module M00912, partly present)
Step 1: L-Tryptophan <=> L-Formylkynurenine. L-Tryptophan + Oxygen <=> L-Formylkynurenine (R00678, EC 1.13.11.11). Catalysed by tryptophan 2,3-dioxygenase: MUN86_11950.
Step 2: L-Formylkynurenine <=> L-Kynurenine. L-Formylkynurenine + H2O <=> Formate + L-Kynurenine (R01959, EC 3.5.1.9). Catalysed by arylformamidase: MUN86_14405.
Step 3: L-Kynurenine <=> 3-Hydroxy-L-kynurenine. L-Kynurenine + Oxygen + NADPH + H+ <=> 3-Hydroxy-L-kynurenine + NADP+ + H2O (R01960, EC 1.14.13.9). Catalysed by kynurenine 3-monooxygenase: MUN86_21330.
Step 4: 3-Hydroxy-L-kynurenine <=> 3-Hydroxyanthranilate. 3-Hydroxy-L-kynurenine + H2O <=> 3-Hydroxyanthranilate + L-Alanine (R02668, EC 3.7.1.3). Catalysed by kynureninase: kynU (MUN86_21355).
Step 5: 3-Hydroxyanthranilate <=> 2-Amino-3-carboxymuconate semialdehyde. 3-Hydroxyanthranilate + Oxygen <=> 2-Amino-3-carboxymuconate semialdehyde (R02665, EC 1.13.11.6). Catalysed by 3-hydroxyanthranilate 3,4-dioxygenase: MUN86_21365.
Step 6: 2-Amino-3-carboxymuconate semialdehyde <=> Quinolinate. Quinolinate + H2O <=> 2-Amino-3-carboxymuconate semialdehyde (R04293). Non-enzymatic.
Step 7: Quinolinate <=> Nicotinate D-ribonucleotide. Nicotinate D-ribonucleotide + Diphosphate + CO2 <=> Quinolinate + 5-Phospho-alpha-D-ribose 1-diphosphate (R03348, EC 2.4.2.19). Catalysed by nicotinate-nucleotide pyrophosphorylase (carboxylating): nadC (MUN86_22330).
Step 8: Nicotinate D-ribonucleotide <=> Deamino-NAD+. ATP + Nicotinate D-ribonucleotide <=> Diphosphate + Deamino-NAD+ (R03005, EC 2.7.7.1, 2.7.7.18). Catalysed by nicotinate-nucleotide adenylyltransferase: MUN86_19485; HTH-type transcriptional regulator, transcriptional repressor of NAD biosynthesis genes: MUN86_06580.
Step 9: Deamino-NAD+ <=> NAD+. Reaction R00189 or R00257. No gene is listed for this step.

## Shikimate pathway, phosphoenolpyruvate + erythrose-4P => chorismate (module M00022, partly present)
Step 1: Phosphoenolpyruvate + D-Erythrose 4-phosphate <=> 2-Dehydro-3-deoxy-D-arabino-heptonate 7-phosphate. Phosphoenolpyruvate + D-Erythrose 4-phosphate + H2O <=> 2-Dehydro-3-deoxy-D-arabino-heptonate 7-phosphate + Orthophosphate (R01826, EC 2.5.1.54). Catalysed by 3-deoxy-7-phosphoheptulonate synthase: aroF (MUN86_08230).
Step 2: 2-Dehydro-3-deoxy-D-arabino-heptonate 7-phosphate <=> 3-Dehydroquinate. 2-Dehydro-3-deoxy-D-arabino-heptonate 7-phosphate <=> 3-Dehydroquinate + Orthophosphate (R03083, EC 4.2.3.4). Catalysed by 3-dehydroquinate synthase: MUN86_05355.
Step 3: 3-Dehydroquinate <=> 3-Dehydroshikimate. 3-Dehydroquinate <=> 3-Dehydroshikimate + H2O (R03084, EC 4.2.1.10). Catalysed by 3-dehydroquinate dehydratase II: aroQ (MUN86_07925).
Step 4: 3-Dehydroshikimate <=> Shikimate. Reaction R02413. No gene is listed for this step.
Step 5: Shikimate <=> Shikimate 3-phosphate. ATP + Shikimate <=> ADP + Shikimate 3-phosphate (R02412, EC 2.7.1.71). Catalysed by shikimate kinase: MUN86_00685.
Step 6: Shikimate 3-phosphate <=> 5-O-(1-Carboxyvinyl)-3-phosphoshikimate. Phosphoenolpyruvate + Shikimate 3-phosphate <=> Orthophosphate + 5-O-(1-Carboxyvinyl)-3-phosphoshikimate (R03460, EC 2.5.1.19). Catalysed by 3-phosphoshikimate 1-carboxyvinyltransferase: MUN86_05360.
Step 7: 5-O-(1-Carboxyvinyl)-3-phosphoshikimate <=> Chorismate. 5-O-(1-Carboxyvinyl)-3-phosphoshikimate <=> Chorismate + Orthophosphate (R01714, EC 4.2.3.5). Catalysed by chorismate synthase: aroC (MUN86_18580).

## Histidine biosynthesis, PRPP => histidine (module M00026, partly present)
Step 1: 5-Phospho-alpha-D-ribose 1-diphosphate <=> 1-(5-Phospho-D-ribosyl)-ATP. 1-(5-Phospho-D-ribosyl)-ATP + Diphosphate <=> ATP + 5-Phospho-alpha-D-ribose 1-diphosphate (R01071, EC 2.4.2.17). Catalysed by ATP phosphoribosyltransferase: hisG (MUN86_11360).
Step 2: 1-(5-Phospho-D-ribosyl)-ATP <=> Phosphoribosyl-AMP. 1-(5-Phospho-D-ribosyl)-ATP + H2O <=> Phosphoribosyl-AMP + Diphosphate (R04035, EC 3.6.1.31). Catalysed by phosphoribosyl-AMP cyclohydrolase / phosphoribosyl-ATP pyrophosphohydrolase: hisIE (MUN86_11405).
Step 3: Phosphoribosyl-AMP <=> 5-(5-Phospho-D-ribosylaminoformimino)-1-(5-phosphoribosyl)-imidazole-4-carboxamide. Phosphoribosyl-AMP + H2O <=> 5-(5-Phospho-D-ribosylaminoformimino)-1-(5-phosphoribosyl)-imidazole-4-carboxamide (R04037, EC 3.5.4.19). Catalysed by phosphoribosyl-AMP cyclohydrolase / phosphoribosyl-ATP pyrophosphohydrolase: hisIE.
